One subsystem of Brachypodium_distachyon_SEED_model (dengxiao01/model_contorl), a genome-scale metabolic model of Brachypodium distachyon: 5 reactions and 6 genes.
The model file names no subsystems; reactions are grouped by the subsystem or pathway that their identifiers have in BiGG, VMH, KEGG or MetaCyc, so a group may be only a fragment of its pathway.

- NAD + Pyruvate-dehydrogenase-dihydrolipoate ⇌ NADH + H+ + Pyruvate-dehydrogenase-lipoate in the nucleus_0. RXN0-1132 (EC 1.8.1.4), encoded by Bradi2g34970.1 or Bradi2g12520.1.
- CoA + Pyruvate-dehydrogenase-acetylDHlipoyl → Acetyl-CoA + Pyruvate-dehydrogenase-dihydrolipoate in the stroma_0. dihydrolipoyl acetyltransferase d0 (EC 2.3.1.12), encoded by Bradi1g52260.3 or Bradi4g41000.1 or Bradi3g00857.2 or Bradi3g36520.1.
- NAD + Pyruvate-dehydrogenase-dihydrolipoate ⇌ NADH + H+ + Pyruvate-dehydrogenase-lipoate in the stroma_0. RXN0-1132 (EC 1.8.1.4), encoded by Bradi2g34970.1 or Bradi2g12520.1.
- CoA + Pyruvate-dehydrogenase-acetylDHlipoyl → Acetyl-CoA + Pyruvate-dehydrogenase-dihydrolipoate in the mitochondria_0. dihydrolipoyl acetyltransferase m0 (EC 2.3.1.12), encoded by Bradi1g52260.3 or Bradi4g41000.1 or Bradi3g00857.2 or Bradi3g36520.1.
- NAD + Pyruvate-dehydrogenase-dihydrolipoate ⇌ NADH + H+ + Pyruvate-dehydrogenase-lipoate in the mitochondria_0. RXN0-1132 (EC 1.8.1.4), encoded by Bradi2g34970.1 or Bradi2g12520.1.

Genes: Bradi2g34970.1, Bradi2g12520.1, Bradi1g52260.3, Bradi4g41000.1, Bradi3g00857.2, Bradi3g36520.1

Subsystem: superpathway of acetyl-CoA biosynthesis